Fatty acid biosynthesis in Bifidobacterium breve
Subsystem of 1685.10 (emmamglass/ProbioticsAndWomensHealth), a genome-scale metabolic model of Bifidobacterium breve. It holds 34 reactions and 10 genes.
The model file names no subsystems; reactions are grouped by the subsystem or pathway that their identifiers have in BiGG, VMH, KEGG or MetaCyc, so a group may be only a fragment of its pathway.
The model names genes by KEGG entries, such as bbrs:BS27_1711. These are probably homologs, not this organism's own genes.

1. 3-Oxo-Dodecanoyl-[Acyl-Carrier Protein] Reductase (rxn38489_c), EC 1.1.1.100, 2.3.1.85, 2.3.1.86
   D-3-Hydroxydodecanoyl-[acp] + NADP <=> 3-oxododecanoyl-acp + NADPH  (cytosol)
   Genes: bbrs:BS27_1711 or dwd:DSCW_59070 or bbrc:B7019_0130 or dwd:DSCW_59060 or pof:GS400_03325

2. 3-oxo-dodecanoyl-[acyl-carrier protein] synthase (rxn38487_c), EC 2.3.1.179, 2.3.1.180, 2.3.1.41
   Decanoyl-ACP + Malonyl-acyl-carrierprotein- <=> CO2 + 3-oxododecanoyl-acp + ACP  (cytosol)
   Genes: bbrs:BS27_1711

3. 3-oxoacyl-[acyl-carrier-protein] synthase (rxn31276_c), EC 2.3.1.179, 2.3.1.180, 2.3.1.41
   Myristoyl-ACP + Malonyl-acyl-carrierprotein- <=> 3-oxohexadecanoyl-acp + ACP + CO2  (cytosol)
   Genes: bbrs:BS27_1711

4. (3R)-3-Hydroxypalmitoyl-[acyl-carrier-protein]:NADP+ oxidoreductase (rxn31257_c), EC 1.1.1.100, 2.3.1.85, 2.3.1.86
   R-3-hydroxypalmitoyl-acyl-carrierprotein- + NADP + 2 H+ <=> NADPH + 3-oxohexadecanoyl-acp  (cytosol)
   Genes: bbrs:BS27_1711 or dwd:DSCW_59070 or bbrc:B7019_0130 or dwd:DSCW_59060 or pof:GS400_03325

5. Acetoacetyl-[Acyl-Carrier Protein] Synthase (rxn37965_c), EC 2.3.1.179, 2.3.1.180, 2.3.1.41
   Acetyl-ACP + Malonyl-acyl-carrierprotein- <=> Acetoacetyl-ACP + CO2 + ACP  (cytosol)
   Genes: bbrs:BS27_1711

6. (3R)-3-Hydroxybutanoyl-[acyl-carrier protein]:NADP+ oxidoreductase (rxn31254_c), EC 1.1.1.100, 2.3.1.85, 2.3.1.86
   (R)-3-Hydroxybutanoyl-[acyl-carrier protein] + NADP <=> NADPH + Acetoacetyl-ACP  (cytosol)
   Genes: bbrs:BS27_1711 or dwd:DSCW_59070 or bbrc:B7019_0130 or dwd:DSCW_59060 or pof:GS400_03325

7. 3-Oxoacyl-[Acyl-Carrier-Protein] Synthase Homolog (rxn30096_c), EC 2.3.1.-, 2.3.1.179, 2.3.1.41
   hexadecanoyl-acp + H+ + Malonyl-acyl-carrierprotein- <=> 3-Oxostearoyl-[acp] + CO2 + ACP  (cytosol)
   Genes: bbrs:BS27_1711

8. Beta-Ketoacyl-Acp Synthetase (rxn38490_c), EC 2.3.1.179, 2.3.1.180, 2.3.1.41
   Dodecanoyl-ACP + Malonyl-acyl-carrierprotein- <=> CO2 + 3-oxotetradecanoyl-acp + ACP  (cytosol)
   Genes: bbrs:BS27_1711

9. 3-Oxo-Meristoyl-[Acyl-Carrier Protein] Reductase (rxn38492_c), EC 1.1.1.100, 2.3.1.85, 2.3.1.86
   HMA + NADP <=> 3-oxotetradecanoyl-acp + NADPH  (cytosol)
   Genes: bbrs:BS27_1711 or dwd:DSCW_59070 or bbrc:B7019_0130 or dwd:DSCW_59060 or pof:GS400_03325

10. FabD (rxn30156_c), EC 2.3.1.39, 2.3.1.85, 2.3.1.86
   Malonyl-CoA + H+ + ACP <=> CoA + Malonyl-acyl-carrierprotein-  (cytosol)
   Genes: bbrs:BS27_1711

11. 3-oxo-decanoyl-[acyl-carrier protein] synthase (rxn38486_c), EC 2.3.1.179, 2.3.1.180, 2.3.1.41
   Octanoyl-ACP + Malonyl-acyl-carrierprotein- <=> 3-oxodecanoyl-acp + CO2 + ACP  (cytosol)
   Genes: bbrs:BS27_1711

12. (3R)-3-Hydroxydecanoyl-[acyl-carrier-protein]:NADP+ oxidoreductase (rxn31255_c), EC 1.1.1.100, 2.3.1.85, 2.3.1.86
   (R)-3-Hydroxydecanoyl-[acyl-carrier protein] + NADP <=> NADPH + H+ + 3-oxodecanoyl-acp  (cytosol)
   Genes: bbrs:BS27_1711 or dwd:DSCW_59070 or bbrc:B7019_0130 or dwd:DSCW_59060 or pof:GS400_03325

13. 3-oxoacyl-[acyl-carrier-protein] synthase III, beta-ketoacyl-ACP synthase III / 3-ketoacyl-acyl carrier protein synthase III (KAS III) (rxn31225_c), EC 2.3.1.179, 2.3.1.180, 2.3.1.38
   Acetyl-CoA + ACP <=> CoA + Acetyl-ACP  (cytosol)
   Genes: bbrs:BS27_1711

14. 3-oxo-hexanoyl-[acyl-carrier protein] synthase (rxn38482_c), EC 2.3.1.179, 2.3.1.180, 2.3.1.41
   Butyryl-ACP + Malonyl-acyl-carrierprotein- <=> 3-Oxohexanoyl-[acp] + CO2 + ACP  (cytosol)
   Genes: bbrs:BS27_1711

15. 3-Hydroxyhexanoyl-[Acyl-Carrier Protein] Reductase (rxn38484_c), EC 1.1.1.100, 2.3.1.85, 2.3.1.86
   NADP + D-3-Hydroxyhexanoyl-[acp] <=> NADPH + 3-Oxohexanoyl-[acp]  (cytosol)
   Genes: bbrs:BS27_1711 or dwd:DSCW_59070 or bbrc:B7019_0130 or dwd:DSCW_59060 or pof:GS400_03325

16. 3-oxo-octanoyl-[acyl-carrier protein] synthase (rxn38485_c), EC 2.3.1.179, 2.3.1.180, 2.3.1.41
   H+ + Hexanoyl-ACP + Malonyl-acyl-carrierprotein- <=> CO2 + 3-oxooctanoyl-acp + ACP  (cytosol)
   Genes: bbrs:BS27_1711

17. (3R)-3-Hydroxyoctanoyl-[acyl-carrier-protein]:NADP+ oxidoreductase (rxn31256_c), EC 1.1.1.100, 2.3.1.85, 2.3.1.86
   (R)-3-Hydroxyoctanoyl-[acyl-carrier protein] + NADP <=> 3-oxooctanoyl-acp + NADPH + H+  (cytosol)
   Genes: bbrs:BS27_1711 or dwd:DSCW_59070 or bbrc:B7019_0130 or dwd:DSCW_59060 or pof:GS400_03325

18. Oleoyl-[Acyl-Carrier-Protein] Hydrolase (rxn31328_c), EC 2.3.1.85, 3.1.2.14
   H2O + hexadecanoyl-acp <=> Palmitate + ACP  (cytosol)

19. Acyl-Coenzyme A Ligase (rxn37337_c), EC 6.2.1.3
   Palmitate + ATP + CoA => Palmitoyl-CoA + PPi + AMP + H+  (cytosol)
   Genes: bbrj:B7017_0889 or bbrn:B2258_1430 or bbrc:B7019_0377 or bbv:HMPREF9228_0771

20. Trans Dodec-2-Enoyl-[Acp] Reductase (rxn25749_c), EC 1.3.1.9, 2.3.1.86
   Dodecanoyl-ACP + NAD <=> (2E)-Dodecenoyl-[acp] + NADH + 2 H+  (cytosol)
   Genes: bbrs:BS27_1711

21. Fatty-Acid Synthase (rxn31325_c), EC 2.3.1.85, 2.3.1.86, 4.2.1.58
   D-3-Hydroxydodecanoyl-[acp] <=> H2O + (2E)-Dodecenoyl-[acp]  (cytosol)
   Genes: bbrs:BS27_1711

22. 2enoyl-acp reductase (c10:0) (rxn31272_c), EC 1.3.1.9, 2.3.1.86
   Decanoyl-ACP + NAD <=> (2E)-Decenoyl-[acp] + NADH + 2 H+  (cytosol)
   Genes: bbrs:BS27_1711

23. Fatty-Acid Synthase (rxn31324_c), EC 2.3.1.85, 2.3.1.86, 4.2.1.58
   (R)-3-Hydroxydecanoyl-[acyl-carrier protein] <=> H2O + H+ + (2E)-Decenoyl-[acp]  (cytosol)
   Genes: bbrs:BS27_1711

24. Fatty-Acid Synthase (rxn31323_c), EC 2.3.1.85, 2.3.1.86, 4.2.1.58
   (R)-3-Hydroxyoctanoyl-[acyl-carrier protein] <=> (2E)-Octenoyl-[acp] + H2O  (cytosol)
   Genes: bbrs:BS27_1711

25. Trans Oct-2-Enoyl-[Acp] Reductase (rxn25746_c), EC 1.3.1.9, 2.3.1.86
   Octanoyl-ACP + NAD <=> NADH + H+ + (2E)-Octenoyl-[acp]  (cytosol)
   Genes: bbrs:BS27_1711

26. Fatty-Acid Synthase (rxn31326_c), EC 2.3.1.85, 2.3.1.86, 4.2.1.59
   HMA <=> (2E)-Tetradecenoyl-[acp] + H2O  (cytosol)
   Genes: bbrs:BS27_1711

27. C-acyltransferase(decarboxylating, oxoacyl- and enoyl-reducing) (rxn31275_c), EC 1.3.1.9, 2.3.1.86
   NAD + Myristoyl-ACP <=> NADH + 2 H+ + (2E)-Tetradecenoyl-[acp]  (cytosol)
   Genes: bbrs:BS27_1711

28. 2enoyl-acp reductase (c16:0) (rxn31277_c), EC 1.3.1.9, 2.3.1.86
   NAD + hexadecanoyl-acp <=> (2E)-Hexadecenoyl-[acp] + NADH + H+  (cytosol)
   Genes: bbrs:BS27_1711

29. Fatty-Acid Synthase (rxn31327_c), EC 2.3.1.85, 2.3.1.86, 4.2.1.61
   2 H+ + R-3-hydroxypalmitoyl-acyl-carrierprotein- <=> H2O + (2E)-Hexadecenoyl-[acp]  (cytosol)
   Genes: bbrs:BS27_1711

30. Trans Hex-2-Enoyl-[Acp]-Reductase (rxn25745_c), EC 1.3.1.9, 2.3.1.86
   Hexanoyl-ACP + NAD <=> (2E)-Hexenoyl-[acp] + NADH + H+  (cytosol)
   Genes: bbrs:BS27_1711

31. Fatty-Acid Synthase (rxn31322_c), EC 2.3.1.85, 2.3.1.86, 4.2.1.58
   D-3-Hydroxyhexanoyl-[acp] <=> H2O + (2E)-Hexenoyl-[acp]  (cytosol)
   Genes: bbrs:BS27_1711

32. 2enoyl-acp reductase (c4:0) (rxn31253_c), EC 1.3.1.9, 2.3.1.86
   Butyryl-ACP + NAD <=> But-2-enoyl-[acyl-carrier protein] + NADH + 2 H+  (cytosol)
   Genes: bbrs:BS27_1711

33. Crotonoyl-[Acyl-Carrier-Protein] Hydratase (rxn31321_c), EC 4.2.1.58
   (R)-3-Hydroxybutanoyl-[acyl-carrier protein] <=> H2O + But-2-enoyl-[acyl-carrier protein]  (cytosol)
   Genes: bbrs:BS27_1711

34. ACCOACr (rxn38011_c), EC 6.4.1.2
   ATP + Acetyl-CoA + H2CO3 => ADP + Phosphate + H+ + Malonyl-CoA  (cytosol)
   Genes: bbre:B12L_1651

Genes: bbrs:BS27_1711, dwd:DSCW_59070, bbrc:B7019_0130, dwd:DSCW_59060, pof:GS400_03325, bbrj:B7017_0889, bbrn:B2258_1430, bbrc:B7019_0377, bbv:HMPREF9228_0771, bbre:B12L_1651